A KEGG organism pathway
Organism: Limosilactobacillus reuteri I5007 (Prokaryotes > Bacteria > Bacilli > Limosilactobacillus)
Projected from a reference pathway through KEGG orthologs, so not all of it need apply to this organism.

## Reactions
- L-Alanine <=> D-Alanine (R00401, EC 5.1.1.1). Catalysed by alanine racemase: LRI_1702.
- D-Alanine => D-Alanyl-D-alanine. ATP + 2 D-Alanine <=> ADP + Orthophosphate + D-Alanyl-D-alanine (R01150, EC 6.3.2.4). Catalysed by D-alanine-D-alanine ligase: ddl (LRI_1443).
- D-Alanine => O-D-Alanyl-poly(ribitol phosphate). ATP + D-Alanine + Poly(ribitol phosphate) <=> AMP + Diphosphate + O-D-Alanyl-poly(ribitol phosphate) (R02718, EC 6.1.1.13). Catalysed by D-alanine--poly(phosphoribitol) ligase subunit 1: LRI_1705; D-alanine--poly(phosphoribitol) ligase subunit 2: LRI_1707.
- L-Aspartate <=> D-Aspartate (R00491, EC 5.1.1.13). Catalysed by aspartate racemase: LRI_1656.
- D-Glutamine => D-Glutamate. D-Glutamine + H2O <=> D-Glutamate + Ammonia (R01579, EC 3.5.1.2). Catalysed by glutaminase: LRI_0713, LRI_1709; phosphoribosylformylglycinamidine synthase subunit PurQ / glutaminase: LRI_1818.
- D-Glutamate => UDP-N-acetylmuramoyl-L-alanyl-D-glutamate. ATP + UDP-N-acetylmuramoyl-L-alanine + D-Glutamate <=> ADP + Orthophosphate + UDP-N-acetylmuramoyl-L-alanyl-D-glutamate (R02783, EC 6.3.2.9). Catalysed by UDP-N-acetylmuramoylalanine--D-glutamate ligase: murD (LRI_1321).
- L-Glutamate <=> D-Glutamate (R00260, EC 5.1.1.3). Catalysed by glutamate racemase: LRI_1375.
- LL-2,6-Diaminoheptanedioate <=> meso-2,6-Diaminoheptanedioate (R02735, EC 5.1.1.7). Catalysed by diaminopimelate epimerase: dapF (LRI_1296).
- meso-2,6-Diaminoheptanedioate => L-Lysine. meso-2,6-Diaminoheptanedioate <=> L-Lysine + CO2 (R00451, EC 4.1.1.20). Catalysed by diaminopimelate decarboxylase: LRI_1294.

This pathway is D-Amino acid metabolism - Limosilactobacillus reuteri I5007.
KEGG pathway lrt00470
Class: Metabolism > Metabolism of other amino acids
